Phenylalanine metabolism in Bifidobacterium angulatum DSM 20098
Subsystem of AGORA2 Bifidobacterium angulatum DSM 20098, a genome-scale metabolic model of Bifidobacterium angulatum DSM 20098, version 2.01. It holds 11 reactions and 15 genes.

- D-Erythrose 4-phosphate + H2O + Phosphoenolpyruvate → 2-Dehydro-3-deoxy-D-arabino-heptonate 7-phosphate + phosphate in the cytosol. 3-deoxy-D-arabino-heptulosonate 7-phosphate synthetase (EC 4.1.2.15), encoded by 518635.5.peg.1483 or 518635.5.peg.1547.
- 2-Dehydro-3-deoxy-D-arabino-heptonate 7-phosphate → 3-Dehydroquinate + phosphate in the cytosol. 3-dehydroquinate synthase (EC 4.2.3.4), encoded by 518635.5.peg.1021.
- 3-Dehydroquinate → 3-Dehydroshikimate + H2O in the cytosol. 3-dehydroquinate dehydratase, irreversible (EC 4.2.1.10), encoded by 518635.5.peg.1020.
- 3-Dehydroshikimate + H+ + NADPH ⇌ NADP+ + Shikimate in the cytosol. shikimate dehydrogenase (EC 1.1.1.25), encoded by 518635.5.peg.885.
- ATP + Shikimate → ADP + H+ + Shikimate 5-phosphate in the cytosol. shikimate kinase (EC 2.7.1.71), encoded by 518635.7.903_1.peg.
- Phosphoenolpyruvate + Shikimate 5-phosphate ⇌ 5-O-(1-Carboxyvinyl)-3-phosphoshikimate + phosphate in the cytosol. 3-phosphoshikimate 1-carboxyvinyltransferase (EC 2.5.1.19), encoded by 518635.7.1028_6.peg.
- 5-O-(1-Carboxyvinyl)-3-phosphoshikimate → chorismate + phosphate in the cytosol. chorismate synthase (EC 4.2.3.5), encoded by 518635.7.904_9.peg.
- chorismate → Prephenate in the cytosol. chorismate mutase (EC 5.4.99.5), encoded by 518635.7.321_10.peg.
- L-Arogenate + Oxaloacetate ⇌ L-aspartate + Prephenate in the cytosol. L-arogenate:2-oxoglutarate aminotransferase (EC 2.6.1.57), encoded by 518635.7.1255_21.peg or 518635.7.366_21.peg or 518635.7.37_16_21.peg or 518635.7.37_16_21.peg or 518635.7.400_21.peg or 518635.7.509_20.peg.
- H+ + Prephenate → CO2 + H2O + keto-phenylpyruvate in the cytosol. prephenate dehydratase (EC 4.2.1.51), encoded by 518635.7.603_13.peg.
- 2-Oxoglutarate + L-phenylalanine ⇌ L-glutamate + keto-phenylpyruvate in the cytosol. Phenylalanine Transaminase (EC 2.6.1.1, 2.6.1.42, 2.6.1.5, 2.6.1.57, 2.6.1.58, 2.6.1.9), encoded by 518635.7.1255_21.peg or 518635.7.366_21.peg or 518635.7.37_16_21.peg or 518635.7.37_16_21.peg or 518635.7.400_21.peg or 518635.7.509_20.peg.

Genes: 518635.7.321_10.peg, 518635.7.904_9.peg, 518635.5.peg.1483, 518635.5.peg.1547, 518635.5.peg.1021, 518635.5.peg.1020, 518635.7.1255_21.peg, 518635.7.366_21.peg, 518635.7.37_16_21.peg, 518635.7.400_21.peg, 518635.7.509_20.peg, 518635.7.603_13.peg, 518635.7.1028_6.peg, 518635.5.peg.885, 518635.7.903_1.peg